One subsystem of KBase model GCF_001584185.1, a genome-scale metabolic model of Collimonas pratensis: 5 reactions and 5 genes.
The model file names no subsystems; reactions are grouped by the subsystem or pathway that their identifiers have in BiGG, VMH, KEGG or MetaCyc, so a group may be only a fragment of its pathway.

1. ATP:4-amino-5-hydroxymethyl-2-methylpyrimidine 5-phosphotransferase, EC 2.7.1.49
   ATP + Toxopyrimidine <-> ADP + H+ + 4-Amino-5-phosphomethyl-2-methylpyrimidine  (cytosol)
   Genes: CPter91_RS04285 and CPter91_RS03910
   KEGG R03471

2. ATP:4-amino-2-methyl-5-phosphomethylpyrimidine phosphotransferase, EC 2.7.4.7
   ATP + H+ + 4-Amino-5-phosphomethyl-2-methylpyrimidine <-> ADP + 4-Amino-2-methyl-5-diphosphomethylpyrimidine  (cytosol)
   Genes: CPter91_RS04285 and CPter91_RS03910
   KEGG R04509

3. 2-methyl-4-amino-5-hydroxymethylpyrimidine-diphosphate:4-methyl-5-(2-phosphoethyl)-thiazole 2-methyl-4-aminopyridine-5-methenyltransferase, EC 2.5.1.3
   4-Methyl-5--2-phosphoethyl-thiazole + 4-Amino-2-methyl-5-diphosphomethylpyrimidine <-> PPi + Thiamine phosphate  (cytosol)
   Genes: CPter91_RS03915
   KEGG R03223

4. ATP:thiamin-phosphate phosphotransferase, EC 2.7.4.16
   ATP + H+ + Thiamine phosphate <-> ADP + TPP  (cytosol)
   Genes: CPter91_RS20855
   KEGG R00617

5. 1-Deoxy-D-xylulose-5-phosphate pyruvate-lyase (carboxylating), EC 2.2.1.7
   Pyruvate + H+ + Glyceraldehyde3-phosphate -> CO2 + 1-deoxy-D-xylulose5-phosphate  (cytosol)
   Genes: CPter91_RS04005
   KEGG R05636

Subsystem: Thiamine metabolism